Cardiolipin Biosynthesis CL(8:0/i-14:0/a-15:0/18:2(9Z,11Z)) (SMP0497258)

Organism: Mus musculus
Category: Metabolite Pathway / Metabolic

Summary:
Cardiolipin (CL) is an important component of the inner mitochondrial membrane where it constitutes about 20% of the total lipid composition. It is essential for the optimal function of numerous enzymes that are involved in mitochondrial energy metabolism (Wikipedia). Cardiolipin biosynthesis occurs mainly in the mitochondria, but there also exists an alternative synthesis route for CDP-diacylglycerol that takes place in the endoplasmic reticulum. This second route may supplement this pathway. All membrane-localized enzymes are coloured dark green in the image. First, dihydroxyacetone phosphate (or glycerone phosphate) from glycolysis is used by the cytosolic enzyme glycerol-3-phosphate dehydrogenase [NAD(+)] to synthesize sn-glycerol 3-phosphate. Second, the mitochondrial outer membrane enzyme glycerol-3-phosphate acyltransferase esterifies an acyl-group to the sn-1 position of sn-glycerol 3-phosphate to form 1-acyl-sn-glycerol 3-phosphate (lysophosphatidic acid or LPA). Third, the enzyme 1-acyl-sn-glycerol-3-phosphate acyltransferase converts LPA into phosphatidic acid (PA or 1,2-diacyl-sn-glycerol 3-phosphate) by esterifying an acyl-group to the sn-2 position of the glycerol backbone. PA is then transferred to the inner mitochondrial membrane to continue cardiolipin synthesis. Fourth, magnesium-dependent phosphatidate cytidylyltransferase catalyzes the conversion of PA into CDP-diacylglycerol. Fifth, CDP-diacylglycerol--glycerol-3-phosphate 3-phosphatidyltransferase synthesizes phosphatidylglycerophosphate (PGP). Sixth, phosphatidylglycerophosphatase and protein-tyrosine phosphatase dephosphorylates PGP to form phosphatidylglycerol (PG). Last, cardiolipin synthase catalyzes the synthesis of cardiolipin by transferring a phosphatidyl group from a second CDP-diacylglycerol to PG. It requires a divalent metal cation cofactor.

Proteins:
Glycerol-3-phosphate dehydrogenase [NAD(+)], cytoplasmic (Gpd1, P13707); Glycerol-3-phosphate dehydrogenase [NAD(+)], cytoplasmic (Gpd1, Q5DTS5); 1-Acyl-sn-glycerol-3-phosphate acyltransferase epsilon (Agpat5, Q9D1E8); 1-acyl-sn-glycerol-3-phosphate acyltransferase epsilon (Agpat5, Q8CGN6); Phosphatidate cytidylyltransferase 2 (Cds2, Q99L43); Phosphatidate cytidylyltransferase 2 (Cds2, Q6NSU1); CDP-diacylglycerol--glycerol-3-phosphate 3-phosphatidyltransferase, mitochondrial (Pgs1, Q8BHF7); CDP-diacylglycerol--glycerol-3-phosphate 3-phosphatidyltransferase, mitochondrial (Pgs1, Q8R4R7); Phosphatidylglycerophosphatase and protein-tyrosine phosphatase 1 (Ptpmt1, Q66GT5); Phosphatidylglycerophosphatase and protein-tyrosine phosphatase 1 (Ptpmt1, Q9D622); Glycerol-3-phosphate acyltransferase; Cardiolipin synthase

Genes in the diagram:
Gpam, Crls1

Metabolites:
CDP-DG(a-15:0/18:2(9Z,11Z)); Coenzyme A; Cytidine monophosphate; Cytidine triphosphate; Dihydroxyacetone phosphate; Glycerol 3-phosphate; Hydrogen Ion; Isotetradecanoyl-CoA; LysoPA(8:0/0:0); NAD; NADH; Octanoyl-CoA; PA(8:0/i-14:0); PG(16:0/16:0); Phosphate; Pyrophosphate; Water

Reactions among these elements:
1. Dihydroxyacetone phosphate + NADH => Glycerol 3-phosphate + NAD; catalysed by Glycerol-3-phosphate dehydrogenase [NAD(+)], cytoplasmic (Gpd1)
2. Octanoyl-CoA + Glycerol 3-phosphate => Coenzyme A + LysoPA(8:0/0:0); catalysed by Glycerol-3-phosphate acyltransferase (Gpam)
3. LysoPA(8:0/0:0) + Isotetradecanoyl-CoA => Coenzyme A + PA(8:0/i-14:0); catalysed by 1-Acyl-sn-glycerol-3-phosphate acyltransferase epsilon

References:
PMID 3027100, PMID 3755721, PMID 3015943, PMID 1721057, PMID 16682971, PMID 16141072